Secondary transporters in an organism or community that the file does not name
Subsystem of SRR9220659.asm1 (Gibbons-Lab/2021_microbiome_course_data), a genome-scale metabolic model of an organism or community that the file does not name. It holds 7 reactions and 10 genes.
The model file names no subsystems; reactions are grouped by the subsystem or pathway that their identifiers have in BiGG, VMH, KEGG or MetaCyc, so a group may be only a fragment of its pathway.

- Calcium [cytosol] + Sodium [extracellular space] <=> Calcium [extracellular space] + Sodium [cytosol]. CAt6, encoded by k141_111_179.
- 2-Dehydro-3-deoxy-D-gluconate [extracellular space] + H+ [extracellular space] => 2-Dehydro-3-deoxy-D-gluconate [cytosol] + H+ [cytosol]. 2-dehydro-3-deoxy-D-gluconate transport via proton symport, reversible, encoded by k141_89_38.
- H+ [extracellular space] + Sodium [extracellular space] => H+ [cytosol] + Sodium [cytosol]. NAt6, encoded by k141_111_234 or k141_35_51.
- H+ [extracellular space] + D-Sorbitol [extracellular space] => H+ [cytosol] + D-Sorbitol [cytosol]. D sorbitol transport in via proton symport, encoded by k141_29_2.
- Uracil [extracellular space] + Xanthine [extracellular space] => Uracil [cytosol] + Xanthine [cytosol]. XANt3, encoded by k141_116_49.
- L-Aspartate [extracellular space] + Sodium [extracellular space] => L-Aspartate [cytosol] + Sodium [cytosol]. Major Facilitator(MFS) TCDB:2.A.18.6.3, encoded by k141_133_72 or k141_193_118 or k141_92_4.
- Sodium [extracellular space] + Phosphate [extracellular space] => Sodium [cytosol] + Phosphate [cytosol]. Major Facilitator(MFS) TCDB:2.A.1.14.6, encoded by k141_133_9.